1304.0 (lanl/friendlyNets): Alanine, aspartate and glutamate metabolism
Organism: Streptococcus salivarius
14 reactions and 18 genes.
The model file names no subsystems; reactions are grouped by the subsystem or pathway that their identifiers have in BiGG, VMH, KEGG or MetaCyc, so a group may be only a fragment of its pathway.

1. Carbon-dioxide:ammonia ligase (ADP-forming,carbamate-phosphorylating) (rxn00113_c0), EC 6.3.4.16, 6.3.4.16-
   H2O + 2 ATP + CO2 + NH3 => Carbamoylphosphate + 2 ADP + Phosphate + 3 H+  (cytosol)
   Genes: WP_022496517.1

2. L-Alanine:NAD+ oxidoreductase (deaminating) (rxn00278_c0), EC 1.4.1.1
   H2O + NAD + L-Alanine <=> NADH + NH3 + Pyruvate + H+  (cytosol)
   Genes: WP_022496397.1

3. L-Alanine:2-oxoglutarate aminotransferase (rxn00191_c0), EC 2.6.1.2
   2-Oxoglutarate + L-Alanine <=> Pyruvate + L-Glutamate  (cytosol)
   Genes: WP_002884715.1

4. L-glutamine:D-fructose-6-phosphate isomerase (deaminating) (rxn00555_c0), EC 2.6.1.16
   L-Glutamine + D-fructose-6-phosphate <=> L-Glutamate + D-Glucosamine phosphate  (cytosol)
   Genes: WP_002891089.1

5. L-Glutamate:ammonia ligase (ADP-forming) (rxn00187_c0), EC 6.3.1.2
   ATP + NH3 + L-Glutamate => ADP + Phosphate + L-Glutamine + H+  (cytosol)
   Genes: WP_002884322.1

6. L-Glutamine amidohydrolase (rxn00189_c0), EC 3.5.1.2, 3.5.1.38, 6.3.5.4
   H2O + L-Glutamine => NH3 + L-Glutamate  (cytosol)
   Genes: WP_038675506.1 or WP_002885900.1

7. L-Glutamate:NADP+ oxidoreductase (deaminating) (rxn00184_c0), EC 1.4.1.3, 1.4.1.4
   H2O + NADP + L-Glutamate <=> NADPH + NH3 + 2-Oxoglutarate + H+  (cytosol)
   Genes: WP_038675679.1 or WP_038675464.1 or WP_038675015.1 or WP_002890796.1 or WP_002885547.1

8. L-Aspartate:2-oxoglutarate aminotransferase (rxn00260_c0), EC 2.6.1.1
   2-Oxoglutarate + L-Aspartate <=> L-Glutamate + Oxaloacetate  (cytosol)
   Genes: WP_038676550.1 or WP_013990479.1

9. L-Glutamate:NADP+ oxidoreductase (transaminating) (rxn00085_c0), EC 1.4.1.13
   NADP + 2 L-Glutamate <=> NADPH + 2-Oxoglutarate + L-Glutamine + H+  (cytosol)
   Genes: WP_038675679.1 or WP_038675464.1 or WP_038675015.1 or WP_002890796.1

10. 2-(Nomega-L-arginino)succinate arginine-lyase (fumarate-forming) (rxn00802_c0), EC 4.3.2.1
   L-Argininosuccinate <=> L-Arginine + Fumarate  (cytosol)
   Genes: WP_048790873.1

11. L-Aspartate ammonia-lyase (rxn00347_c0), EC 3.5.1.38, 4.3.1.1
   NH3 + Fumarate => L-Aspartate  (cytosol)

12. L-Aspartate:ammonia ligase (AMP-forming) (rxn00340_c0), EC 6.3.1.1, 6.3.5.4
   ATP + NH3 + L-Aspartate => L-Asparagine + PPi + AMP + 2 H+  (cytosol)
   Genes: WP_013990097.1

13. L-Asparagine amidohydrolase (rxn00342_c0), EC 3.5.1.1, 3.5.1.38
   H2O + L-Asparagine => NH3 + L-Aspartate  (cytosol)
   Genes: WP_037602584.1

14. L-Citrulline:L-aspartate ligase (AMP-forming) (rxn01434_c0), EC 6.3.4.5
   Citrulline + ATP + L-Aspartate => PPi + AMP + 2 H+ + L-Argininosuccinate  (cytosol)
   Genes: WP_002885646.1